Nucleotide metabolism - Microbacterium protaetiae
KEGG pathway mprt01232
Organism: Microbacterium protaetiae (Prokaryotes > Bacteria > Actinomycetota > Microbacterium)
Projected from a reference pathway through KEGG orthologs, so not all of it need apply to this organism.
Class: Pathway map

Deoxyribonucleotide biosynthesis, ADP/GDP/CDP/UDP => dATP/dGTP/dCTP/dUTP (module M00053, complete in this genome):
1. ADP => dADP. dADP + Thioredoxin disulfide + H2O <=> Thioredoxin + ADP (R02017, EC 1.17.4.1). Catalysed by ribonucleoside-diphosphate reductase alpha chain: nrdE (ET475_00560); ribonucleoside-diphosphate reductase beta chain: nrdF (ET475_00555).
2. dADP <=> dATP. ATP + dADP <=> ADP + dATP (R01137, EC 2.7.4.6). Catalysed by nucleoside-diphosphate kinase: ET475_16655.
3. New starting compound: GDP => dGDP. dGDP + Thioredoxin disulfide + H2O <=> GDP + Thioredoxin (R02019, EC 1.17.4.1). Catalysed by ribonucleoside-diphosphate reductase alpha chain: nrdE; ribonucleoside-diphosphate reductase beta chain: nrdF.
4. dGDP <=> dGTP. ATP + dGDP <=> ADP + dGTP (R01857, EC 2.7.4.6). Catalysed by nucleoside-diphosphate kinase: ET475_16655.
5. New starting compound: CDP => dCDP. dCDP + Thioredoxin disulfide + H2O <=> Thioredoxin + CDP (R02024, EC 1.17.4.1). Catalysed by ribonucleoside-diphosphate reductase alpha chain: nrdE; ribonucleoside-diphosphate reductase beta chain: nrdF.
6. dCDP <=> dCTP. ATP + dCDP <=> ADP + dCTP (R02326, EC 2.7.4.6). Catalysed by nucleoside-diphosphate kinase: ET475_16655.
7. New starting compound: UDP <=> dUDP. dUDP + Thioredoxin disulfide + H2O <=> Thioredoxin + UDP (R02018, EC 1.17.4.1). Catalysed by ribonucleoside-diphosphate reductase alpha chain: nrdE; ribonucleoside-diphosphate reductase beta chain: nrdF.
8. dUDP <=> dUTP. ATP + dUDP <=> ADP + dUTP (R02331, EC 2.7.4.6). Catalysed by nucleoside-diphosphate kinase: ET475_16655.

Pyrimidine deoxyribonucleotide biosynthesis, UDP => dTTP (module M00938, complete in this genome):
1. UDP <=> dUDP. Reaction R02018 (nrdE, nrdF), as in step 7 of module M00053.
2. dUDP <=> dUTP. Reaction R02331 (ET475_16655), as in step 8 of module M00053.
3. dUTP => dUMP. dUTP + H2O <=> dUMP + Diphosphate (R02100, EC 3.6.1.23). Catalysed by dUTP diphosphatase: ET475_15850.
4. dUMP => dTMP. dUMP + 5,10-Methylenetetrahydrofolate <=> Dihydrofolate + dTMP (R02101, EC 2.1.1.45). Catalysed by thymidylate synthase: ET475_12870.
5. dTMP => dTDP. ATP + dTMP <=> ADP + dTDP (R02094, EC 2.7.4.9). Catalysed by dTMP kinase: ET475_01390.
6. dTDP <=> dTTP. ATP + dTDP <=> ADP + dTTP (R02093, EC 2.7.4.6). Catalysed by nucleoside-diphosphate kinase: ET475_16655.

Guanine ribonucleotide biosynthesis, IMP => GDP,GTP (module M00050, complete in this genome):
1. IMP => Xanthosine 5'-phosphate. IMP + NAD+ + H2O <=> Xanthosine 5'-phosphate + NADH + H+ (R01130, EC 1.1.1.205). Catalysed by IMP dehydrogenase: ET475_02640, guaB (ET475_02645).
2. Xanthosine 5'-phosphate => GMP. ATP + Xanthosine 5'-phosphate + Ammonia <=> AMP + Diphosphate + GMP (R01230, EC 6.3.5.2). Catalysed by GMP synthase (glutamine-hydrolysing): guaA (ET475_02620), ET475_05475. Alternatively: ATP + Xanthosine 5'-phosphate + L-Glutamine + H2O <=> AMP + Diphosphate + GMP + L-Glutamate (R01231, EC 6.3.5.2). Catalysed by GMP synthase (glutamine-hydrolysing): guaA, ET475_05475.
3. GMP <=> GDP. ATP + GMP <=> ADP + GDP (R00332, EC 2.7.4.8). Catalysed by guanylate kinase: ET475_15450.
4. GDP <=> GTP. ATP + GDP <=> ADP + GTP (R00330, EC 2.7.4.6). Catalysed by nucleoside-diphosphate kinase: ET475_16655.

Pyrimidine ribonucleotide biosynthesis, UMP => UDP/UTP,CDP/CTP (module M00052, complete in this genome):
1. UMP <=> UDP. ATP + UMP <=> ADP + UDP (R00158, EC 2.7.4.22). Catalysed by uridylate kinase: ET475_15020.
2. UDP <=> UTP. ATP + UDP <=> ADP + UTP (R00156, EC 2.7.4.6). Catalysed by nucleoside-diphosphate kinase: ET475_16655.
3. UTP => CTP. ATP + UTP + Ammonia <=> ADP + Orthophosphate + CTP (R00571, EC 6.3.4.2). Catalysed by CTP synthase: ET475_13220. Alternatively: ATP + UTP + L-Glutamine + H2O <=> ADP + Orthophosphate + CTP + L-Glutamate (R00573, EC 6.3.4.2). Catalysed by CTP synthase: ET475_13220.
4. CTP <=> CDP. ATP + CDP <=> ADP + CTP (R00570, EC 2.7.4.6). Catalysed by nucleoside-diphosphate kinase: ET475_16655.

Adenine ribonucleotide biosynthesis, IMP => ADP,ATP (module M00049, complete in this genome):
1. IMP => N6-(1,2-Dicarboxyethyl)-AMP. GTP + IMP + L-Aspartate <=> GDP + Orthophosphate + N6-(1,2-Dicarboxyethyl)-AMP (R01135, EC 6.3.4.4). Catalysed by adenylosuccinate synthase: ET475_07015.
2. N6-(1,2-Dicarboxyethyl)-AMP => AMP. N6-(1,2-Dicarboxyethyl)-AMP <=> Fumarate + AMP (R01083, EC 4.3.2.2). Catalysed by adenylosuccinate lyase: ET475_06005.
3. AMP <=> ADP. ATP + AMP <=> 2 ADP (R00127, EC 2.7.4.3). Catalysed by adenylate kinase: ET475_02810.
4. ADP <=> ATP. ATP + NDP <=> ADP + Nucleoside triphosphate (R00331, EC 2.7.4.6). Catalysed by nucleoside-diphosphate kinase: ET475_16655.

Adenine ribonucleotide degradation, AMP => Urate (module M00958, partly present):
1. AMP => IMP. Reaction R00181. No gene is listed for this step.
2. IMP => Inosine. IMP + H2O <=> Inosine + Orthophosphate (R01126, EC 3.1.3.5). Catalysed by 5'-nucleotidase: ET475_02630, ET475_05885; 5'-nucleotidase: ET475_04730.
3. From the substrate of step 1: AMP => Adenosine. AMP + H2O <=> Adenosine + Orthophosphate (R00183, EC 3.1.3.5). Catalysed by 5'-nucleotidase: ET475_02630, ET475_05885; 5'-nucleotidase: ET475_04730.
4. Adenosine => Inosine. Adenosine + H2O <=> Inosine + Ammonia (R01560, EC 3.5.4.4). Catalysed by adenosine deaminase: ET475_01620.
5. Inosine <=> Hypoxanthine. Inosine + Orthophosphate <=> Hypoxanthine + alpha-D-Ribose 1-phosphate (R01863, EC 2.4.2.1). Catalysed by purine-nucleoside phosphorylase: ET475_11680.
6. Hypoxanthine => Xanthine. Reaction R01768 or R01769. No gene is listed for this step.
7. Xanthine => Urate. Reaction R02103 or R02107. No gene is listed for this step.

Guanine ribonucleotide degradation, GMP => Urate (module M00959, partly present):
1. GMP => Guanosine. GMP + H2O <=> Guanosine + Orthophosphate (R01227, EC 3.1.3.5). Catalysed by 5'-nucleotidase: ET475_02630, ET475_05885; 5'-nucleotidase: ET475_04730.
2. Guanosine <=> Guanine. Guanosine + Orthophosphate <=> Guanine + alpha-D-Ribose 1-phosphate (R02147, EC 2.4.2.1). Catalysed by purine-nucleoside phosphorylase: ET475_11680.
3. Guanine => Xanthine. Reaction R01676. No gene is listed for this step.
4. Xanthine => Urate. Reaction R02103 or R02107. No gene is listed for this step.

Further reactions:
  Adenine <=> AMP. AMP + Diphosphate <=> Adenine + 5-Phospho-alpha-D-ribose 1-diphosphate (R00190, EC 2.4.2.7). Catalysed by adenine phosphoribosyltransferase: ET475_07325.
  Hypoxanthine => IMP. IMP + Diphosphate <=> Hypoxanthine + 5-Phospho-alpha-D-ribose 1-diphosphate (R01132, EC 2.4.2.8). Catalysed by hypoxanthine phosphoribosyltransferase: hpt (ET475_08415).
  GMP => IMP. IMP + Ammonia + NADP+ <=> GMP + NADPH + H+ (R01134, EC 1.7.1.7). Catalysed by GMP reductase: ET475_12275.
  dGTP => Deoxyguanosine. dGTP + H2O <=> Deoxyguanosine + Triphosphate (R01856, EC 3.1.5.1). Catalysed by dGTPase: ET475_16095.
  dGMP => Deoxyguanosine. dGMP + H2O <=> Deoxyguanosine + Orthophosphate (R01968, EC 3.1.3.5). Catalysed by 5'-nucleotidase: ET475_02630, ET475_05885; 5'-nucleotidase: ET475_04730.
  Deoxyguanosine <=> Guanine. Deoxyguanosine + Orthophosphate <=> Guanine + 2-Deoxy-D-ribose 1-phosphate (R01969, EC 2.4.2.1). Catalysed by purine-nucleoside phosphorylase: ET475_11680.
  Guanine => GMP. GMP + Diphosphate <=> Guanine + 5-Phospho-alpha-D-ribose 1-diphosphate (R01229, EC 2.4.2.8). Catalysed by hypoxanthine phosphoribosyltransferase: hpt.
  dGMP <=> dGDP. ATP + dGMP <=> ADP + dGDP (R02090, EC 2.7.4.8). Catalysed by guanylate kinase: ET475_15450.
  Uracil => UMP. UMP + Diphosphate <=> Uracil + 5-Phospho-alpha-D-ribose 1-diphosphate (R00966, EC 2.4.2.9). Catalysed by uracil phosphoribosyltransferase: ET475_10555; pyrimidine operon attenuation protein / uracil phosphoribosyltransferase: pyrR (ET475_15485).
  UMP => Uridine. UMP + H2O <=> Uridine + Orthophosphate (R00963, EC 3.1.3.5). Catalysed by 5'-nucleotidase: ET475_02630, ET475_05885; 5'-nucleotidase: ET475_04730.
  CMP => Cytidine. CMP + H2O <=> Cytidine + Orthophosphate (R00511, EC 3.1.3.5). Catalysed by 5'-nucleotidase: ET475_02630, ET475_05885; 5'-nucleotidase: ET475_04730.
  CMP <=> CDP. ATP + CMP <=> ADP + CDP (R00512, EC 2.7.4.25). Catalysed by CMP/dCMP kinase: cmk (ET475_13260).
  Cytidine => Uridine. Cytidine + H2O <=> Uridine + Ammonia (R01878, EC 3.5.4.5). Catalysed by cytidine deaminase: ET475_01630.
  dUMP => dUDP. ATP + dUMP <=> ADP + dUDP (R02098, EC 2.7.4.9). Catalysed by dTMP kinase: ET475_01390.
  dUMP => Deoxyuridine. dUMP + H2O <=> Deoxyuridine + Orthophosphate (R02102, EC 3.1.3.5). Catalysed by 5'-nucleotidase: ET475_02630, ET475_05885; 5'-nucleotidase: ET475_04730.
  Deoxyuridine => dUMP. ATP + Deoxyuridine <=> ADP + dUMP (R02099, EC 2.7.1.21). Catalysed by thymidine kinase: ET475_01480.
  dCMP => Deoxycytidine. dCMP + H2O <=> Deoxycytidine + Orthophosphate (R01664, EC 3.1.3.5). Catalysed by 5'-nucleotidase: ET475_02630, ET475_05885; 5'-nucleotidase: ET475_04730.
  dCMP <=> dCDP. ATP + dCMP <=> ADP + dCDP (R01665, EC 2.7.4.25). Catalysed by CMP/dCMP kinase: cmk.
  Deoxycytidine => Deoxyuridine. Deoxycytidine + H2O <=> Deoxyuridine + Ammonia (R02485, EC 3.5.4.5). Catalysed by cytidine deaminase: ET475_01630.
  dCTP => dUTP. dCTP + H2O <=> dUTP + Ammonia (R02325, EC 3.5.4.13). Catalysed by dCTP deaminase: ET475_05195.
  dTMP => Thymidine. dTMP + H2O <=> Thymidine + Orthophosphate (R01569, EC 3.1.3.5). Catalysed by 5'-nucleotidase: ET475_02630, ET475_05885; 5'-nucleotidase: ET475_04730.
  Thymidine => dTMP. ATP + Thymidine <=> ADP + dTMP (R01567, EC 2.7.1.21). Catalysed by thymidine kinase: ET475_01480.
  Thymidine <=> Thymine. Thymidine + Orthophosphate <=> Thymine + 2-Deoxy-D-ribose 1-phosphate (R01570, EC 2.4.2.4). Catalysed by thymidine phosphorylase: ET475_01625.
  dTTP => dTMP. dTTP + H2O <=> dTMP + Diphosphate (R11323, EC 3.6.1.-). Catalysed by nucleoside triphosphate pyrophosphatase: ET475_11700.
  Adenosine <=> Adenine. Adenosine + Orthophosphate <=> Adenine + alpha-D-Ribose 1-phosphate (R01561, EC 2.4.2.1). Catalysed by purine-nucleoside phosphorylase: ET475_11680.
  Xanthine => Xanthosine 5'-phosphate. Xanthosine 5'-phosphate + Diphosphate <=> Xanthine + 5-Phospho-alpha-D-ribose 1-diphosphate (R02142, EC 2.4.2.8). Catalysed by hypoxanthine phosphoribosyltransferase: hpt.
  Xanthosine 5'-phosphate => Xanthosine. Xanthosine 5'-phosphate + H2O <=> Xanthosine + Orthophosphate (R02719, EC 3.1.3.5). Catalysed by 5'-nucleotidase: ET475_02630, ET475_05885; 5'-nucleotidase: ET475_04730.
  Xanthosine <=> Xanthine. Xanthosine + Orthophosphate <=> Xanthine + alpha-D-Ribose 1-phosphate (R02297, EC 2.4.2.1). Catalysed by purine-nucleoside phosphorylase: ET475_11680.
  ATP => dATP. ATP + Formate <=> dATP + CO2 + H2O (R11634, EC 1.1.98.6). Catalysed by ribonucleoside-triphosphate reductase (formate): ET475_07475.
  GTP => dGTP. GTP + Formate <=> dGTP + CO2 + H2O (R11633, EC 1.1.98.6). Catalysed by ribonucleoside-triphosphate reductase (formate): ET475_07475.
  UTP => UMP. UTP + H2O <=> UMP + Diphosphate (R00662, EC 3.6.1.-). Catalysed by nucleoside triphosphate pyrophosphatase: ET475_11700.
  UTP => dUTP. UTP + Formate <=> dUTP + CO2 + H2O (R11635, EC 1.1.98.6). Catalysed by ribonucleoside-triphosphate reductase (formate): ET475_07475.
  CTP => CMP. CTP + H2O <=> CMP + Diphosphate (R00515, EC 3.6.1.-). Catalysed by nucleoside triphosphate pyrophosphatase: ET475_11700.
  CTP => dCTP. CTP + Formate <=> dCTP + CO2 + H2O (R11636, EC 1.1.98.6). Catalysed by ribonucleoside-triphosphate reductase (formate): ET475_07475.
  XTP => Xanthosine 5'-phosphate. XTP + H2O <=> Xanthosine 5'-phosphate + Diphosphate (R02720, EC 3.6.1.66). Catalysed by XTP/dITP diphosphohydrolase: rdgB (ET475_14410).
  dIDP <=> dITP. ATP + dIDP <=> ADP + dITP (R03530, EC 2.7.4.6). Catalysed by nucleoside-diphosphate kinase: ET475_16655.
  dITP => 2'-Deoxyinosine 5'-phosphate. dITP + H2O <=> 2'-Deoxyinosine 5'-phosphate + Diphosphate (R03531, EC 3.6.1.66). Catalysed by XTP/dITP diphosphohydrolase: rdgB.
  2'-Deoxyinosine 5'-phosphate => Deoxyinosine. 2'-Deoxyinosine 5'-phosphate + H2O <=> Deoxyinosine + Orthophosphate (R12958, EC 3.1.3.5). Catalysed by 5'-nucleotidase: ET475_02630, ET475_05885; 5'-nucleotidase: ET475_04730.
  Deoxyinosine <=> Hypoxanthine. Deoxyinosine + Orthophosphate <=> Hypoxanthine + 2-Deoxy-D-ribose 1-phosphate (R02748, EC 2.4.2.1). Catalysed by purine-nucleoside phosphorylase: ET475_11680.
  IDP <=> ITP. ATP + IDP <=> ADP + ITP (R00722, EC 2.7.4.6). Catalysed by nucleoside-diphosphate kinase: ET475_16655.
  dAMP <=> dADP. ATP + dAMP <=> ADP + dADP (R01547, EC 2.7.4.3). Catalysed by adenylate kinase: ET475_02810.
  dAMP => Deoxyadenosine. dAMP + H2O <=> Deoxyadenosine + Orthophosphate (R02088, EC 3.1.3.5). Catalysed by 5'-nucleotidase: ET475_02630, ET475_05885; 5'-nucleotidase: ET475_04730.
  Deoxyadenosine => Deoxyinosine. Deoxyadenosine + H2O <=> Deoxyinosine + Ammonia (R02556, EC 3.5.4.4). Catalysed by adenosine deaminase: ET475_01620.
  Deoxyadenosine <=> Adenine. Deoxyadenosine + Orthophosphate <=> Adenine + 2-Deoxy-D-ribose 1-phosphate (R02557, EC 2.4.2.1). Catalysed by purine-nucleoside phosphorylase: ET475_11680.

Modules complete in this genome:
  Adenine ribonucleotide biosynthesis, IMP => ADP,ATP (M00049)
  Guanine ribonucleotide biosynthesis, IMP => GDP,GTP (M00050)
  Pyrimidine ribonucleotide biosynthesis, UMP => UDP/UTP,CDP/CTP (M00052)
  Deoxyribonucleotide biosynthesis, ADP/GDP/CDP/UDP => dATP/dGTP/dCTP/dUTP (M00053)
  Pyrimidine deoxyribonucleotide biosynthesis, UDP => dTTP (M00938)
